Organism: Bos taurus
Category: Metabolic
Propagated by homology from PW042516

## Description
A triglyceride (TG, triacylglycerol, TAG, or triacylglyceride) is an ester derived from glycerol and three fatty acids. Triglycerides are the main constituents of body fat in humans and other animals, as well as vegetable fat. They are also present in the blood to enable the bidirectional transference of adipose fat and blood glucose from the liver, and are a major component of human skin oils (Wikipedia). De novo biosynthesis of triglycerides is also known as the phosphatidic acid pathway, and it is mainly associated with the liver and adipose tissue. All membrane-localized enzymes are coloured dark green in the image. First, dihydroxyacetone phosphate (or glycerone phosphate) from glycolysis is used by the cytosolic enzyme glycerol-3-phosphate dehydrogenase [NAD(+)] to synthesize sn-glycerol 3-phosphate. Second, the mitochondrial outer membrane enzyme glycerol-3-phosphate acyltransferase esterifies an acyl-group to the sn-1 position of sn-glycerol 3-phosphate to form 1-acyl-sn-glycerol 3-phosphate (lysophosphatidic acid or LPA). The next three steps are localized to the endoplasmic reticulum membrane. The enzyme 1-acyl-sn-glycerol-3-phosphate acyltransferase converts LPA into phosphatidic acid (1,2-diacyl-sn-glycerol 3-phosphate) by esterifying an acyl-group to the sn-2 position of the glycerol backbone. Next, magnesium-dependent phosphatidate phosphatase catalyzes the conversion of phosphatidic acid into diacylglycerol. Last, the enzyme diacylglycerol O-acyltransferase synthesizes triacylglycerol from diacylglycerol and a fatty acyl-CoA.

## Reactions
1. NADH + Dihydroxyacetone phosphate + Hydrogen Ion => NAD + Glycerol 3-phosphate; catalyst: Glycerol-3-phosphate dehydrogenase [NAD(+)], cytoplasmic (GPD1)
2. Isodocosanoyl-CoA + Glycerol 3-phosphate => Coenzyme A + LPA(i-22:0/0:0); catalyst: Dihydroxyacetone phosphate acyltransferase (GNPAT)
3. Transport: LPA(i-22:0/0:0) [Mitochondrial Outer Membrane] => LPA(i-22:0/0:0) [Endoplasmic Reticulum Membrane]
4. LPA(i-22:0/0:0) + Lauroyl-CoA => Coenzyme A + PA(i-22:0/12:0); catalyst: 1-acyl-sn-glycerol-3-phosphate acyltransferase alpha (AGPAT1)
5. Water + PA(i-22:0/12:0) => DG(i-22:0/12:0/0:0) + Phosphate; catalyst: Lipin 1 (LPIN1)
6. Pentadecanoyl-CoA + DG(i-22:0/12:0/0:0) => Coenzyme A + TG(i-22:0/12:0/15:0); catalyst: Diacylglycerol O-acyltransferase 1 (DGAT1)

## Linked pathways
Glycolysis via Dihydroxyacetone phosphate

## Proteins
Glycerol-3-phosphate dehydrogenase [NAD(+)], cytoplasmic (GPD1, Q5EA88); Dihydroxyacetone phosphate acyltransferase (GNPAT, A4IF87); Lipin 1 (LPIN1, E1BPE8); Diacylglycerol O-acyltransferase 1 (DGAT1, Q8MK44); 1-acyl-sn-glycerol-3-phosphate acyltransferase alpha (AGPAT1, Q95JH2)

## Metabolites
Coenzyme A; DG(i-22:0/12:0/0:0); Dihydroxyacetone phosphate; Glycerol 3-phosphate; Hydrogen Ion; Isodocosanoyl-CoA; LPA(i-22:0/0:0); Lauroyl-CoA; NAD; NADH; PA(i-22:0/12:0); Pentadecanoyl-CoA; Phosphate; TG(i-22:0/12:0/15:0); Water

## References
PMID 8944226

Pathway: De Novo Triacylglycerol Biosynthesis TG(i-22:0/12:0/15:0) (SMP0111489, PW112532)